Cardiolipin Biosynthesis CL(18:2(9Z,12Z)/16:0/16:1(9Z)/20:4(5Z,8Z,11Z,14Z)) (SMP0656667)

Organism: Rattus norvegicus
Category: Metabolite Pathway / Metabolic
Propagated by homology from SMP0216861

Summary:
Cardiolipin (CL) is an important component of the inner mitochondrial membrane where it constitutes about 20% of the total lipid composition. It is essential for the optimal function of numerous enzymes that are involved in mitochondrial energy metabolism (Wikipedia). Cardiolipin biosynthesis occurs mainly in the mitochondria, but there also exists an alternative synthesis route for CDP-diacylglycerol that takes place in the endoplasmic reticulum. This second route may supplement this pathway. All membrane-localized enzymes are coloured dark green in the image. First, dihydroxyacetone phosphate (or glycerone phosphate) from glycolysis is used by the cytosolic enzyme glycerol-3-phosphate dehydrogenase [NAD(+)] to synthesize sn-glycerol 3-phosphate. Second, the mitochondrial outer membrane enzyme glycerol-3-phosphate acyltransferase esterifies an acyl-group to the sn-1 position of sn-glycerol 3-phosphate to form 1-acyl-sn-glycerol 3-phosphate (lysophosphatidic acid or LPA). Third, the enzyme 1-acyl-sn-glycerol-3-phosphate acyltransferase converts LPA into phosphatidic acid (PA or 1,2-diacyl-sn-glycerol 3-phosphate) by esterifying an acyl-group to the sn-2 position of the glycerol backbone. PA is then transferred to the inner mitochondrial membrane to continue cardiolipin synthesis. Fourth, magnesium-dependent phosphatidate cytidylyltransferase catalyzes the conversion of PA into CDP-diacylglycerol. Fifth, CDP-diacylglycerol--glycerol-3-phosphate 3-phosphatidyltransferase synthesizes phosphatidylglycerophosphate (PGP). Sixth, phosphatidylglycerophosphatase and protein-tyrosine phosphatase dephosphorylates PGP to form phosphatidylglycerol (PG). Last, cardiolipin synthase catalyzes the synthesis of cardiolipin by transferring a phosphatidyl group from a second CDP-diacylglycerol to PG. It requires a divalent metal cation cofactor.

References:
PMID 15057822, PMID 22673903, PMID 15489334, PMID 15632090